Cardiolipin Biosynthesis CL(22:5(4Z,7Z,10Z,13Z,16Z)/18:2(9Z,12Z)/22:6(4Z,7Z,10Z,13Z,16Z,19Z)/22:6(4Z,7Z,10Z,13Z,16Z,19Z)) (SMP0072373, PW073389)

Organism: Mus musculus
Category: Metabolic

Description
Cardiolipin (CL) is an important component of the inner mitochondrial membrane where it constitutes about 20% of the total lipid composition. It is essential for the optimal function of numerous enzymes that are involved in mitochondrial energy metabolism (Wikipedia). Cardiolipin biosynthesis occurs mainly in the mitochondria, but there also exists an alternative synthesis route for CDP-diacylglycerol that takes place in the endoplasmic reticulum. This second route may supplement this pathway. All membrane-localized enzymes are coloured dark green in the image. First, dihydroxyacetone phosphate (or glycerone phosphate) from glycolysis is used by the cytosolic enzyme glycerol-3-phosphate dehydrogenase [NAD(+)] to synthesize sn-glycerol 3-phosphate. Second, the mitochondrial outer membrane enzyme glycerol-3-phosphate acyltransferase esterifies an acyl-group to the sn-1 position of sn-glycerol 3-phosphate to form 1-acyl-sn-glycerol 3-phosphate (lysophosphatidic acid or LPA). Third, the enzyme 1-acyl-sn-glycerol-3-phosphate acyltransferase converts LPA into phosphatidic acid (PA or 1,2-diacyl-sn-glycerol 3-phosphate) by esterifying an acyl-group to the sn-2 position of the glycerol backbone. PA is then transferred to the inner mitochondrial membrane to continue cardiolipin synthesis. Fourth, magnesium-dependent phosphatidate cytidylyltransferase catalyzes the conversion of PA into CDP-diacylglycerol. Fifth, CDP-diacylglycerol--glycerol-3-phosphate 3-phosphatidyltransferase synthesizes phosphatidylglycerophosphate (PGP). Sixth, phosphatidylglycerophosphatase and protein-tyrosine phosphatase dephosphorylates PGP to form phosphatidylglycerol (PG). Last, cardiolipin synthase catalyzes the synthesis of cardiolipin by transferring a phosphatidyl group from a second CDP-diacylglycerol to PG. It requires a divalent metal cation cofactor.

Proteins
Glycerol-3-phosphate acyltransferase 1, mitochondrial (Gpam, Q61586); Phosphatidylglycerophosphatase and protein-tyrosine phosphatase 1 (Ptpmt1, Q66GT5); CDP-diacylglycerol--glycerol-3-phosphate 3-phosphatidyltransferase, mitochondrial (Pgs1, Q8BHF7); Phosphatidate cytidylyltransferase 2 (Cds2, Q99L43); 1-acyl-sn-glycerol-3-phosphate acyltransferase epsilon (Agpat5, Q9D1E8); Cardiolipin synthase (CMP-forming) (Crls1, Q80ZM8); Glycerol-3-phosphate dehydrogenase [NAD(+)], cytoplasmic (Gpd1, P13707)

Metabolites
CDP-DG(22:5(4Z,7Z,10Z,13Z,16Z)/18:2(9Z,12Z)); CDP-DG(22:6(4Z,7Z,10Z,13Z,16Z,19Z)/22:6(4Z,7Z,10Z,13Z,16Z,19Z)); CL(22:5(4Z,7Z,10Z,13Z,16Z)/18:2(9Z,12Z)/22:6(4Z,7Z,10Z,13Z,16Z,19Z)/22:6(4Z,7Z,10Z,13Z,16Z,19Z)); Coenzyme A; Cytidine monophosphate; Cytidine triphosphate; Dihydroxyacetone phosphate; Glycerol 3-phosphate; Hydrogen Ion; LPA(22:5(4Z,7Z,10Z,13Z,16Z)/0:0); Linoleoyl-CoA; NAD; NADH; Osbondoyl-CoA; PA(22:5(4Z,7Z,10Z,13Z,16Z)/18:2(9Z,12Z)); PG(22:5(4Z,7Z,10Z,13Z,16Z)/18:2(9Z,12Z)); PGP(22:5(4Z,7Z,10Z,13Z,16Z)/18:2(9Z,12Z)); Phosphate; Pyrophosphate; Water

Reactions and transport
1. NADH + Dihydroxyacetone phosphate + Hydrogen Ion => NAD + Glycerol 3-phosphate; enzyme: Glycerol-3-phosphate dehydrogenase [NAD(+)], cytoplasmic (Gpd1)
2. Osbondoyl-CoA + Glycerol 3-phosphate => Coenzyme A + LPA(22:5(4Z,7Z,10Z,13Z,16Z)/0:0); enzyme: Glycerol-3-phosphate acyltransferase 1, mitochondrial (Gpam)
3. Linoleoyl-CoA + LPA(22:5(4Z,7Z,10Z,13Z,16Z)/0:0) => PA(22:5(4Z,7Z,10Z,13Z,16Z)/18:2(9Z,12Z)) + Coenzyme A; enzyme: 1-acyl-sn-glycerol-3-phosphate acyltransferase epsilon (Agpat5)
4. Transport: PA(22:5(4Z,7Z,10Z,13Z,16Z)/18:2(9Z,12Z)) [Mitochondrial Outer Membrane] => PA(22:5(4Z,7Z,10Z,13Z,16Z)/18:2(9Z,12Z)) [Mitochondrial Inner Membrane]
5. PA(22:5(4Z,7Z,10Z,13Z,16Z)/18:2(9Z,12Z)) + Cytidine triphosphate => CDP-DG(22:5(4Z,7Z,10Z,13Z,16Z)/18:2(9Z,12Z)) + Pyrophosphate; enzyme: Phosphatidate cytidylyltransferase 2 (Cds2); EC 2.7.7.41
6. CDP-DG(22:5(4Z,7Z,10Z,13Z,16Z)/18:2(9Z,12Z)) + Glycerol 3-phosphate => Cytidine monophosphate + PGP(22:5(4Z,7Z,10Z,13Z,16Z)/18:2(9Z,12Z)); enzyme: CDP-diacylglycerol--glycerol-3-phosphate 3-phosphatidyltransferase, mitochondrial (Pgs1); EC 2.7.8.5
7. Water + PGP(22:5(4Z,7Z,10Z,13Z,16Z)/18:2(9Z,12Z)) => PG(22:5(4Z,7Z,10Z,13Z,16Z)/18:2(9Z,12Z)) + Phosphate; enzyme: Phosphatidylglycerophosphatase and protein-tyrosine phosphatase 1 (Ptpmt1)
8. PG(22:5(4Z,7Z,10Z,13Z,16Z)/18:2(9Z,12Z)) + CDP-DG(22:6(4Z,7Z,10Z,13Z,16Z,19Z)/22:6(4Z,7Z,10Z,13Z,16Z,19Z)) => Cytidine monophosphate + CL(22:5(4Z,7Z,10Z,13Z,16Z)/18:2(9Z,12Z)/22:6(4Z,7Z,10Z,13Z,16Z,19Z)/22:6(4Z,7Z,10Z,13Z,16Z,19Z)); enzyme: Cardiolipin synthase (CMP-forming) (Crls1)

Linked pathways
Glycolysis via Dihydroxyacetone phosphate